Pathway: Benzoate degradation - Shewanella sp. JNE2
KEGG pathway shej00362
Organism: Shewanella sp. JNE2 (Prokaryotes > Bacteria > other Gammaproteobacteria > Shewanella)
Genes are placed on KEGG's reference pathway by orthology. The organism may not use every step.
Class: Metabolism > Xenobiotics biodegradation and metabolism

Reactions
Cyclohexane-1-carboxylate => trans-4-Hydroxycyclohexanecarboxylate. Cyclohexane-1-carboxylate + 2 Reduced ferredoxin + Oxygen + 2 H+ <=> trans-4-Hydroxycyclohexanecarboxylate + 2 Oxidized ferredoxin + H2O (R13327, EC 1.14.15.40). Catalysed by ferredoxin, 2Fe-2S: fdx (MZ182_10740).
3-Oxoadipyl-CoA => Succinyl-CoA + Acetyl-CoA. Succinyl-CoA + Acetyl-CoA <=> CoA + 3-Oxoadipyl-CoA (R00829, EC 2.3.1.16). Catalysed by acetyl-CoA acyltransferase: fadA (MZ182_00060), fadI (MZ182_12360).
3-Hydroxypimeloyl-CoA => 3-Oxopimeloyl-CoA. 3-Hydroxypimeloyl-CoA + NAD+ <=> 3-Oxopimeloyl-CoA + NADH + H+ (R05305, EC 1.1.1.35). Catalysed by 3-hydroxyacyl-CoA dehydrogenase / enoyl-CoA hydratase / 3-hydroxybutyryl-CoA epimerase: fadJ (MZ182_12355); 3-hydroxyacyl-CoA dehydrogenase / enoyl-CoA hydratase / 3-hydroxybutyryl-CoA epimerase / enoyl-CoA isomerase: fadB (MZ182_00065).
3-Oxopimeloyl-CoA => Glutaryl-CoA. 3-Oxopimeloyl-CoA + CoA <=> Glutaryl-CoA + Acetyl-CoA (R05586, EC 2.3.1.16). Catalysed by acetyl-CoA acyltransferase: fadA, fadI.
Crotonoyl-CoA => (S)-3-Hydroxybutanoyl-CoA. (S)-3-Hydroxybutanoyl-CoA <=> Crotonoyl-CoA + H2O (R03026, EC 4.2.1.17). Catalysed by 3-hydroxyacyl-CoA dehydrogenase / enoyl-CoA hydratase / 3-hydroxybutyryl-CoA epimerase: fadJ; 3-hydroxyacyl-CoA dehydrogenase / enoyl-CoA hydratase / 3-hydroxybutyryl-CoA epimerase / enoyl-CoA isomerase: fadB.
Acetoacetyl-CoA => Acetyl-CoA. 2 Acetyl-CoA <=> CoA + Acetoacetyl-CoA (R00238, EC 2.3.1.16, 2.3.1.9). Catalysed by acetyl-CoA C-acetyltransferase: MZ182_06680; acetyl-CoA acyltransferase: fadA, fadI.
Glutaconyl-1-CoA => Crotonoyl-CoA. Glutaconyl-1-CoA <=> Crotonoyl-CoA + CO2 (R03028, EC 1.3.8.6, 7.2.4.5). Catalysed by carboxybiotin decarboxylase: MZ182_04900.
